Terpenoid backbone biosynthesis in Enterococcus faecalis T13
Subsystem of AGORA2 Enterococcus faecalis T13, a genome-scale metabolic model of Enterococcus faecalis T13, version 2.01. It holds 12 reactions and 5 genes.

reaction | equation | compartment | EC | gene rule | PMID
DXPS: 1-deoxy-D-xylulose 5-phosphate synthase | Glyceraldehyde 3-phosphate + H+ + Pyruvate => CO2 + 1-deoxy-D-xylulose 5-phosphate | cytosol | 4.1.3.37 | - | -
DXPRIi: 1-deoxy-D-xylulose reductoisomerase | 1-deoxy-D-xylulose 5-phosphate + H+ + NADPH => 2-C-methyl-D-erythritol 4-phosphate + NADP+ | cytosol | 1.1.1.267 | - | -
MEPCT: 2-C-methyl-D-erythritol 4-phosphate cytidylyltransferase | 2-C-methyl-D-erythritol 4-phosphate + CTP + H+ => 4-(cytidine 5-diphospho)-2-C-methyl-D-erythritol + Diphosphate | cytosol | 2.7.7.60 | - | -
CDPMEK: 4-(cytidine 5-diphospho)-2-C-methyl-D-erythritol kinase | 4-(cytidine 5-diphospho)-2-C-methyl-D-erythritol + ATP => 2-phospho-4-(cytidine 5-diphospho)-2-C-methyl-D-erythritol + ADP + H+ | cytosol | 2.7.1.148 | UMI_RS03530 | -
MECDPS: 2-C-methyl-D-erythritol 2,4-cyclodiphosphate synthase | 2-phospho-4-(cytidine 5-diphospho)-2-C-methyl-D-erythritol => 2-C-methyl-D-erythritol 2,4-cyclodiphosphate + CMP | cytosol | 4.6.1.12 | UMI_RS03485 | -
MECDPDH2: 2C-methyl-D-erythritol 2,4 cyclodiphosphate dehydratase | 2-C-methyl-D-erythritol 2,4-cyclodiphosphate + NADH => 1-hydroxy-2-methyl-2-(E)-butenyl 4-diphosphate + H2O + NAD+ | cytosol | 1.17.7.1 | - | -
DMPPS: 1-hydroxy-2-methyl-2-(E)-butenyl 4-diphosphate reductase (dmpp) | 1-hydroxy-2-methyl-2-(E)-butenyl 4-diphosphate + H+ + NADH => Dimethylallyl diphosphate + H2O + NAD+ | cytosol | 1.17.1.2 | - | -
GGTT: geranylgeranyltranstransferase | 2-trans,6-trans,10-trans-geranylgeranyl diphosphate(3-) + Isopentenyl diphosphate => all-trans-Pentaprenyl diphosphate + Diphosphate | cytosol | 2.5.1.81 | (UMI_RS16275 or UMI_RS11895) or UMI_RS16270 | -
PPTT: trans-pentaprenyltranstransferase | Isopentenyl diphosphate + all-trans-Pentaprenyl diphosphate => all-trans-Hexaprenyl diphosphate + Diphosphate | cytosol | 2.5.1.90 | (UMI_RS16275 or UMI_RS11895) or UMI_RS16270 | -
HEXTT: trans-hexaprenyltranstransferase | all-trans-Hexaprenyl diphosphate + Isopentenyl diphosphate => all-trans-Heptaprenyl diphosphate + Diphosphate | cytosol | 2.5.1.30 | UMI_RS16270 and (UMI_RS11895 or UMI_RS16275) | -
HETT: all-trans-Heptaprenyltransferase | all-trans-Heptaprenyl diphosphate + Isopentenyl diphosphate => all-trans-Octaprenyl diphosphate + Diphosphate | cytosol | 2.5.1.90 | - | -
PREN: prenyl transferase | Farnesyl diphosphate + 4 Isopentenyl diphosphate => all-trans-Heptaprenyl diphosphate + 4 Diphosphate | cytosol | 2.5.1.30 | - | -

Genes: UMI_RS03530, UMI_RS16275, UMI_RS11895, UMI_RS16270, UMI_RS03485